Pathway: Mismatch repair - Streptococcus suis TL13 (serotype 16)
KEGG pathway ssut03430
Organism: Streptococcus suis TL13 (serotype 16) (Prokaryotes > Bacteria > Bacilli > Streptococcus)
The steps and any description are KEGG's general ones. This genome's genes are matched to them by orthology.
Class: Genetic Information Processing > Replication and repair

[Genes]
* mutS (TL13_1923): DNA mismatch repair protein MutS [K03555]
* mutS (TL13_0265): Recombination inhibitory protein MutS2 [K07456]
* mutL (TL13_0073): DNA mismatch repair protein MutL [K03572]
* uvrD (TL13_1061): ATP-dependent DNA helicase UvrD/PcrA [K03657; EC 5.6.2.4]
* xseA (TL13_1452): Exodeoxyribonuclease VII large subunit [K03601; EC 3.1.11.6]
* xseB (TL13_1451): Exodeoxyribonuclease VII small subunit [K03602; EC 3.1.11.6]
* recJ (TL13_0687): Single-stranded-DNA-specific exonuclease RecJ [K07462; EC 3.1.-.-]
* ssb (TL13_0189): Single-stranded DNA-binding protein [K03111]
* ssb (TL13_1622): Single-stranded DNA-binding protein [K03111]
* dnaE (TL13_1229): DNA polymerase III alpha subunit [K02337; EC 2.7.7.7]
* polC (TL13_1758): DNA polymerase III alpha subunit [K03763; EC 2.7.7.7]
* dnaN (TL13_0002): DNA polymerase III beta subunit [K02338; EC 2.7.7.7]
* dnaH (TL13_1429): DNA polymerase III subunits gamma and tau [K02343; EC 2.7.7.7]
* holA (TL13_1349): DNA polymerase III delta subunit [K02340; EC 2.7.7.7]
* holB (TL13_1117): DNA polymerase III delta prime subunit [K02341; EC 2.7.7.7]
* ligA (TL13_0786): DNA ligase [K01972; EC 6.5.1.2]
